# Fructose and mannose metabolism - Bacillus thuringiensis serovar kurstaki YBT-1520
KEGG pathway bthr00051
Organism: Bacillus thuringiensis serovar kurstaki YBT-1520 (Prokaryotes > Bacteria > Bacilli > Bacillus)
Genes are placed on KEGG's reference pathway by orthology. The organism may not use every step.
Only part of this genome's gene assignments is listed here.
Class: Metabolism > Carbohydrate metabolism

[Reactions]
D-Fructose 6-phosphate => D-Fructose 1,6-bisphosphate. ATP + D-Fructose 6-phosphate <=> ADP + D-Fructose 1,6-bisphosphate (R00756, EC 2.7.1.11). Catalysed by 6-phosphofructokinase 1: YBT1520_24295.
D-Fructose 1,6-bisphosphate => D-Fructose 6-phosphate. D-Fructose 1,6-bisphosphate + H2O <=> D-Fructose 6-phosphate + Orthophosphate (R00762, EC 3.1.3.11). Catalysed by fructose-1,6-bisphosphatase II: YBT1520_26410, glpX (YBT1520_28430).
D-Fructose 1,6-bisphosphate <=> D-Glyceraldehyde 3-phosphate. D-Fructose 1,6-bisphosphate <=> Glycerone phosphate + D-Glyceraldehyde 3-phosphate (R01068, EC 4.1.2.13). Catalysed by fructose-bisphosphate aldolase, class II: YBT1520_28445.
D-Glyceraldehyde 3-phosphate <=> Glycerone phosphate (R01015, EC 5.3.1.1). Catalysed by triosephosphate isomerase (TIM): tpiA (YBT1520_27125).
D-Fructose 1-phosphate <=> Glycerone phosphate + D-Glyceraldehyde (R02568, EC 4.1.2.13). Catalysed by fructose-bisphosphate aldolase, class II: YBT1520_28445.
D-Glyceraldehyde => D-Glyceraldehyde 3-phosphate. ATP + D-Glyceraldehyde <=> ADP + D-Glyceraldehyde 3-phosphate (R01059, EC 2.7.1.28). Catalysed by triose/dihydroxyacetone kinase / FAD-AMP lyase (cyclizing): YBT1520_05610.
D-Fructose 1-phosphate => D-Fructose 1,6-bisphosphate. ATP + D-Fructose 1-phosphate <=> ADP + D-Fructose 1,6-bisphosphate (R13203, EC 2.7.1.56). Catalysed by 1-phosphofructokinase: YBT1520_19785.
D-Fructose => D-Fructose 1-phosphate. Protein N(pi)-phospho-L-histidine + D-Fructose <=> Protein histidine + D-Fructose 1-phosphate (R03232, EC 2.7.1.202). Catalysed by fructose PTS system EIIBC or EIIC component: YBT1520_19780.
